# Cardiolipin Biosynthesis CL(i-12:0/18:2(9Z,11Z)/i-21:0/i-21:0) (SMP0049407, PW050315)

Organism: Homo sapiens
Category: Disease

## Summary
Cardiolipin (CL) is an important component of the inner mitochondrial membrane where it constitutes about 20% of the total lipid composition. It is essential for the optimal function of numerous enzymes that are involved in mitochondrial energy metabolism. (Wikipedia) Cardiolipin biosynthesis occurs mainly in the mitochondria, but there also exists an alternative synthesis route for CDP-diacylglycerol that takes place in the endoplasmic reticulum. This second route may supplement this pathway. All membrane-localized enzymes are coloured dark green in the image. First, dihydroxyacetone phosphate (or glycerone phosphate) from glycolysis is used by the cytosolic enzyme glycerol-3-phosphate dehydrogenase [NAD(+)] to synthesize sn-glycerol 3-phosphate. Second, the mitochondrial outer membrane enzyme glycerol-3-phosphate acyltransferase esterifies an acyl-group to the sn-1 position of sn-glycerol 3-phosphate to form 1-acyl-sn-glycerol 3-phosphate (lysophosphatidic acid or LPA). Third, the enzyme 1-acyl-sn-glycerol-3-phosphate acyltransferase converts LPA into phosphatidic acid (PA or 1,2-diacyl-sn-glycerol 3-phosphate) by esterifying an acyl-group to the sn-2 position of the glycerol backbone. PA is then transferred to the inner mitochondrial membrane to continue cardiolipin synthesis. Fourth, magnesium-dependent phosphatidate cytidylyltransferase catalyzes the conversion of PA into CDP-diacylglycerol. Fifth, CDP-diacylglycerol--glycerol-3-phosphate 3-phosphatidyltransferase synthesizes phosphatidylglycerophosphate (PGP). Sixth, phosphatidylglycerophosphatase and protein-tyrosine phosphatase dephosphorylates PGP to form phosphatidylglycerol (PG). Last, cardiolipin synthase catalyzes the synthesis of cardiolipin by transferring a phosphatidyl group from a second CDP-diacylglycerol to PG. It requires a divalent metal cation cofactor. Newly synthesized cardiolipins undergo remodeling, a process carried out by the enzyme tafazzin. A mutated tafazzin gene disrupts this post-synthetic remodeling and causes Barth syndrome (BTHS), an X-linked human disease (PMID: 16973164). BTHS patients seem to lack acyl specificity and consequently, many potential cardiolipin species can exist (PMID: 16226238).

## Reactions and transport
1. NADH + Dihydroxyacetone phosphate + Hydrogen Ion => NAD + Glycerol 3-phosphate; catalysed by Glycerol-3-phosphate dehydrogenase [NAD(+)], cytoplasmic (GPD1)
2. Isododecanoyl-CoA + Glycerol 3-phosphate => Coenzyme A + LPA(i-12:0/0:0); catalysed by Glycerol-3-phosphate acyltransferase 1, mitochondrial (GPAM)
3. LPA(i-12:0/0:0) + (9Z,11Z)-Octadecadienoyl-CoA => Coenzyme A + PA(i-12:0/18:2(9Z,11Z)); catalysed by 1-acyl-sn-glycerol-3-phosphate acyltransferase epsilon (AGPAT5)
4. Cytidine triphosphate + PA(i-12:0/18:2(9Z,11Z)) => CDP-DG(i-12:0/18:2(9Z,11Z)) + Pyrophosphate; catalysed by Phosphatidate cytidylyltransferase 2 (CDS2); EC 2.7.7.41
5. CDP-DG(i-12:0/18:2(9Z,11Z)) + Glycerol 3-phosphate => Cytidine monophosphate + PGP(i-12:0/18:2(9Z,11Z)); catalysed by CDP-diacylglycerol--glycerol-3-phosphate 3-phosphatidyltransferase, mitochondrial (PGS1); EC 2.7.8.5
6. PGP(i-12:0/18:2(9Z,11Z)) + Water => PG(i-12:0/18:2(9Z,11Z)) + Phosphate; catalysed by Phosphatidylglycerophosphatase and protein-tyrosine phosphatase 1 (PTPMT1)
7. CDP-DG(i-21:0/i-21:0) + PG(i-12:0/18:2(9Z,11Z)) => Cytidine monophosphate + CL(i-12:0/18:2(9Z,11Z)/i-21:0/i-21:0); catalysed by Cardiolipin synthase (CRLS1)

## Linked pathways
Glycolysis via Dihydroxyacetone phosphate

## Proteins
Phosphatidate cytidylyltransferase 2 (CDS2, O95674); Cardiolipin synthase (CRLS1, Q9UJA2); CDP-diacylglycerol--glycerol-3-phosphate 3-phosphatidyltransferase, mitochondrial (PGS1, Q32NB8); Glycerol-3-phosphate acyltransferase 1, mitochondrial (GPAM, Q9HCL2); Glycerol-3-phosphate dehydrogenase [NAD(+)], cytoplasmic (GPD1, P21695); Phosphatidylglycerophosphatase and protein-tyrosine phosphatase 1 (PTPMT1, Q8WUK0); 1-acyl-sn-glycerol-3-phosphate acyltransferase epsilon (AGPAT5, Q9NUQ2)

## Metabolites
(9Z,11Z)-Octadecadienoyl-CoA; CDP-DG(i-12:0/18:2(9Z,11Z)); CDP-DG(i-21:0/i-21:0); CL(i-12:0/18:2(9Z,11Z)/i-21:0/i-21:0); Coenzyme A; Cytidine monophosphate; Cytidine triphosphate; Dihydroxyacetone phosphate; Glycerol 3-phosphate; Hydrogen Ion; Isododecanoyl-CoA; LPA(i-12:0/0:0); NAD; NADH; PA(i-12:0/18:2(9Z,11Z)); PG(i-12:0/18:2(9Z,11Z)); PGP(i-12:0/18:2(9Z,11Z)); Phosphate; Pyrophosphate; Water

## References
PMID 16678169, PMID 21173190, PMID 22409430, PMID 18238778, PMID 16460752, PMID 24549054, PMID 7772607, PMID 14702039, PMID 17974005